Polyprenyl Metabolism in Mycobacterium tuberculosis H37Rv
Subsystem of Mtu_iNJ661 (opencobra/cobratoolbox), a genome-scale metabolic model of Mycobacterium tuberculosis H37Rv. It holds 17 reactions and 13 genes.

- Glyceraldehyde 3 phosphate + H + Pyruvate -> CO2 + 1 deoxy D xylulose 5 phosphate in the cytosol. 1 deoxy D xylulose 5 phosphate synthase (EC 2.2.1.7), encoded by dxs1 or dxs2.
- 1 deoxy D xylulose 5 phosphate + H + Nicotinamide adenine dinucleotide phosphate reduced -> 2 C methyl D erythritol 4 phosphate + Nicotinamide adenine dinucleotide phosphate in the cytosol. 1 deoxy D xylulose reductoisomerase (EC 1.1.1.267), encoded by dxr.
- 2 C methyl D erythritol 4 phosphate + CTP + H -> 4 cytidine 5 diphospho 2 C methyl D erythritol + Diphosphate in the cytosol. 2 C methyl D erythritol 4 phosphate cytidylyltransferase (EC 2.7.7.60), encoded by ispD.
- 4 cytidine 5 diphospho 2 C methyl D erythritol + ATP -> 2 phospho 4 cytidine 5 diphospho 2 C methyl D erythritol + ADP + H in the cytosol. 4 cytidine 5 diphospho 2 C methyl D erythritol kinase (EC 2.7.1.148), encoded by ispE.
- 2 phospho 4 cytidine 5 diphospho 2 C methyl D erythritol -> 2 C methyl D erythritol 2 4 cyclodiphosphate + CMP in the cytosol. 2 C methyl D erythritol 2 4 cyclodiphosphate synthase (EC 4.6.1.12), encoded by ispF.
- 2 C methyl D erythritol 2 4 cyclodiphosphate + H -> 1 hydroxy 2 methyl 2 E butenyl 4 diphosphate + H2O in the cytosol. 2C methyl D erythritol 2 4 cyclodiphosphate dehydratase, no gene assigned.
- 1 hydroxy 2 methyl 2 E butenyl 4 diphosphate + H + Nicotinamide adenine dinucleotide reduced -> H2O + Isopentenyl_diphosphate + Nicotinamide adenine dinucleotide in the cytosol. 1 hydroxy 2 methyl 2 E butenyl 4 diphosphate reductase ipdp (EC 1.17.1.2), no gene assigned.
- Farnesyl_diphosphate + 7 Isopentenyl_diphosphate -> E E E E E E E Z Z Decaprenyl diphosphate + 7 Diphosphate in the cytosol. Decaprenyl diphosphate synthase, no gene assigned.
- E E E E E E E Z Z Decaprenyl diphosphate + H2O -> E E E E E E E Z Z decaprenyl phosphate + H + Phosphate in the cytosol. decaprenyl diphosphatase, encoded by Rv2136c.
- E E E E E E E Z Z decaprenyl phosphate + 5 Phospho alpha D ribose 1 diphosphate -> decaprenylphosphoryl beta D 5 phosphoribose + Diphosphate in the cytosol. phosphoribose transferase undecaprenyl phosphate, encoded by ubiA.
- decaprenylphosphoryl beta D 5 phosphoribose + H2O -> decaprenylphosphoryl beta D 5 ribose + Phosphate in the cytosol. decaprenylphosphoryl ribose phosphate dephosphatase, no gene assigned.
- decaprenylphosphoryl beta D 5 ribose <-> decaprenylphosphoryl beta D arabinofuranose in the cytosol. decaprenylphosphoryl ribose arabinofuranose isomerization, encoded by dprE1 and dprE2.
- E E E E E E E Z Z Decaprenyl diphosphate + Isopentenyl_diphosphate -> Diphosphate + Undecaprenyl_diphosphate in the cytosol. undecaprenyl diphosphate synthase, encoded by Rv2361c.
- Farnesyl_diphosphate + 7 Isopentenyl_diphosphate -> all trans Decaprenyl diphosphate + 7 Diphosphate in the cytosol. decaprenyl synthase (EC 2.5.1.91), no gene assigned.
- all trans Decaprenyl diphosphate + Isopentenyl_diphosphate -> Diphosphate + Undecaprenyl_diphosphate in the cytosol. undecaprenyl diphosphate synthase, encoded by Rv2361c.
- Geranyl_diphosphate + Isopentenyl_diphosphate -> Farnesyl_diphosphate + Diphosphate in the cytosol. geranyltranstransferase (EC 2.5.1.10), encoded by Rv1086.
- Isopentenyl_diphosphate <-> Dimethylallyl_diphosphate in the cytosol. isopentenyl diphosphate D isomerase (EC 5.3.3.2), encoded by idi.